A KEGG organism pathway
Organism: Chlamydia psittaci WC (Prokaryotes > Bacteria > Chlamydiota > Chlamydia)
The steps and any description are KEGG's general ones. This genome's genes are matched to them by orthology.

## Genes
* fliF2 (B603_0978): type III secretion flagellar biosynthesis M-ring protein [K02409]
* fliH (B603_0979): type III secretory flagellar biosynthesis [K02411]
* B603_0980: type III secretion apparatus H+-transporting two-sector ATPase [K02412; EC 7.4.2.8]
* B603_0046: hypothetical protein [K02417]
* B603_0478: FHIPEP family protein [K02400]
* sigA (B603_1079): RNA polymerase sigma factor rpoD [K03086]
* rpoN (B603_1064): RNA polymerase sigma-54 factor [K03092]
* B603_0479: RNA polymerase sigma factor, FliA/WhiG family protein [K02405]

Name of this pathway: Flagellar assembly - Chlamydia psittaci WC
KEGG pathway cpsw02040
Class: Cellular Processes > Cell motility
